Diterpenoid biosynthesis in Arabidopsis thaliana
Subsystem of Model Exported from COBRA Toolbox (emilpaulitz/PCM), a genome-scale metabolic model of Arabidopsis thaliana. It holds 6 reactions and 6 genes.

reaction | equation | compartment | EC | gene rule | PMID
9alpha-copalyl-diphosphate lyase (decyclizing) | 3 H+, proton + Geranylgeranyl_diphosphate => 9alpha-Copalyl diphosphate | chloroplast | 5.5.1.14 | Os04g0178300 | -
9alpha-copalyl-diphosphate diphosphate-lyase (9beta-pimara-7,15-diene-forming) | 9alpha-Copalyl diphosphate => Diphosphate, Pyrophosphate + 3 H+, proton + 9beta-Pimara-7,15-diene | chloroplast | 4.2.3.35 | Os04g0179700 | -
ent-copalyl-diphosphate lyase | 3 H+, proton + Geranylgeranyl_diphosphate => ent-Copalyl diphosphate | chloroplast | 5.5.1.13 | GA1 [At4g02780] | -
ent-copalyl-diphosphate diphosphate-lyase [ent-sandaracopimara-8(14),15-diene-forming] | ent-Copalyl diphosphate => Diphosphate, Pyrophosphate + 3 H+, proton + (+)-Sandaracopimaradiene | chloroplast | 4.2.3.29 | Os12g0491800 | -
ent-copalyl-diphosphate diphosphate-lyase (cyclizing, ent-isokaurene-forming) | ent-Copalyl diphosphate => Diphosphate, Pyrophosphate + 3 H+, proton + ent-Isokaurene | chloroplast | 4.2.3.103 | Pp1s130_5V6.1 | -
ent-copalyl-diphosphate diphosphate-lyase | ent-Copalyl diphosphate => Diphosphate, Pyrophosphate + 3 H+, proton + ent-Kaurene | chloroplast | 4.2.3.19 | GA2 [At1g79460] | -